Cardiolipin Biosynthesis CL(18:2(9Z,12Z)/20:4(5Z,8Z,11Z,14Z)/20:4(5Z,8Z,11Z,14Z)/22:6(4Z,7Z,10Z,13Z,16Z,19Z)) (SMP0029465, PW030342)

Organism: Homo sapiens
Category: Metabolite Pathway / Metabolic

Summary
Cardiolipin (CL) is an important component of the inner mitochondrial membrane where it constitutes about 20% of the total lipid composition. It is essential for the optimal function of numerous enzymes that are involved in mitochondrial energy metabolism. (Wikipedia) Cardiolipin biosynthesis occurs mainly in the mitochondria, but there also exists an alternative synthesis route for CDP-diacylglycerol that takes place in the endoplasmic reticulum. This second route may supplement this pathway. All membrane-localized enzymes are coloured dark green in the image. First, dihydroxyacetone phosphate (or glycerone phosphate) from glycolysis is used by the cytosolic enzyme glycerol-3-phosphate dehydrogenase [NAD(+)] to synthesize sn-glycerol 3-phosphate. Second, the mitochondrial outer membrane enzyme glycerol-3-phosphate acyltransferase esterifies an acyl-group to the sn-1 position of sn-glycerol 3-phosphate to form 1-acyl-sn-glycerol 3-phosphate (lysophosphatidic acid or LPA). Third, the enzyme 1-acyl-sn-glycerol-3-phosphate acyltransferase converts LPA into phosphatidic acid (PA or 1,2-diacyl-sn-glycerol 3-phosphate) by esterifying an acyl-group to the sn-2 position of the glycerol backbone. PA is then transferred to the inner mitochondrial membrane to continue cardiolipin synthesis. Fourth, magnesium-dependent phosphatidate cytidylyltransferase catalyzes the conversion of PA into CDP-diacylglycerol. Fifth, CDP-diacylglycerol--glycerol-3-phosphate 3-phosphatidyltransferase synthesizes phosphatidylglycerophosphate (PGP). Sixth, phosphatidylglycerophosphatase and protein-tyrosine phosphatase dephosphorylates PGP to form phosphatidylglycerol (PG). Last, cardiolipin synthase catalyzes the synthesis of cardiolipin by transferring a phosphatidyl group from a second CDP-diacylglycerol to PG. It requires a divalent metal cation cofactor.

Steps
1. NADH + Dihydroxyacetone phosphate + Hydrogen Ion => NAD + Glycerol 3-phosphate; catalyst: Glycerol-3-phosphate dehydrogenase [NAD(+)], cytoplasmic (GPD1)
2. Linoleoyl-CoA + Glycerol 3-phosphate => Coenzyme A + LPA(18:2(9Z,12Z)/0:0); catalyst: Glycerol-3-phosphate acyltransferase 1, mitochondrial (GPAM)
3. Arachidonyl-CoA + LPA(18:2(9Z,12Z)/0:0) => Coenzyme A + PA(18:2(9Z,12Z)/20:4(5Z,8Z,11Z,14Z)); catalyst: 1-acyl-sn-glycerol-3-phosphate acyltransferase epsilon (AGPAT5)
4. Cytidine triphosphate + PA(18:2(9Z,12Z)/20:4(5Z,8Z,11Z,14Z)) => CDP-DG(18:2(9Z,12Z)/20:4(5Z,8Z,11Z,14Z)) + Pyrophosphate; catalyst: Phosphatidate cytidylyltransferase 2 (CDS2); EC 2.7.7.41
5. CDP-DG(18:2(9Z,12Z)/20:4(5Z,8Z,11Z,14Z)) + Glycerol 3-phosphate => Cytidine monophosphate + PGP(18:2(9Z,12Z)/20:4(5Z,8Z,11Z,14Z)); catalyst: CDP-diacylglycerol--glycerol-3-phosphate 3-phosphatidyltransferase, mitochondrial (PGS1); EC 2.7.8.5
6. Water + PGP(18:2(9Z,12Z)/20:4(5Z,8Z,11Z,14Z)) => PG(18:2(9Z,12Z)/20:4(5Z,8Z,11Z,14Z)) + Phosphate; catalyst: Phosphatidylglycerophosphatase and protein-tyrosine phosphatase 1 (PTPMT1)
7. CDP-DG(20:4(5Z,8Z,11Z,14Z)/22:6(4Z,7Z,10Z,13Z,16Z,19Z)) + PG(18:2(9Z,12Z)/20:4(5Z,8Z,11Z,14Z)) => Cytidine monophosphate + CL(18:2(9Z,12Z)/20:4(5Z,8Z,11Z,14Z)/20:4(5Z,8Z,11Z,14Z)/22:6(4Z,7Z,10Z,13Z,16Z,19Z)); catalyst: Cardiolipin synthase (CRLS1)

Linked pathways
Glycolysis via Dihydroxyacetone phosphate

Proteins
Phosphatidate cytidylyltransferase 2 (CDS2, O95674); Cardiolipin synthase (CRLS1, Q9UJA2); CDP-diacylglycerol--glycerol-3-phosphate 3-phosphatidyltransferase, mitochondrial (PGS1, Q32NB8); Glycerol-3-phosphate acyltransferase 1, mitochondrial (GPAM, Q9HCL2); Glycerol-3-phosphate dehydrogenase [NAD(+)], cytoplasmic (GPD1, P21695); Phosphatidylglycerophosphatase and protein-tyrosine phosphatase 1 (PTPMT1, Q8WUK0); 1-acyl-sn-glycerol-3-phosphate acyltransferase epsilon (AGPAT5, Q9NUQ2)

Metabolites
Arachidonyl-CoA; CDP-DG(18:2(9Z,12Z)/20:4(5Z,8Z,11Z,14Z)); CDP-DG(20:4(5Z,8Z,11Z,14Z)/22:6(4Z,7Z,10Z,13Z,16Z,19Z)); CL(18:2(9Z,12Z)/20:4(5Z,8Z,11Z,14Z)/20:4(5Z,8Z,11Z,14Z)/22:6(4Z,7Z,10Z,13Z,16Z,19Z)); Coenzyme A; Cytidine monophosphate; Cytidine triphosphate; Dihydroxyacetone phosphate; Glycerol 3-phosphate; Hydrogen Ion; LPA(18:2(9Z,12Z)/0:0); Linoleoyl-CoA; NAD; NADH; PA(18:2(9Z,12Z)/20:4(5Z,8Z,11Z,14Z)); PG(18:2(9Z,12Z)/20:4(5Z,8Z,11Z,14Z)); PGP(18:2(9Z,12Z)/20:4(5Z,8Z,11Z,14Z)); Phosphate; Pyrophosphate; Water

References
PMID 16678169, PMID 21173190, PMID 22409430, PMID 18238778, PMID 16460752, PMID 24549054, PMID 7772607, PMID 14702039, PMID 17974005